Cardiolipin Biosynthesis CL(22:5(7Z,10Z,13Z,16Z,19Z)/20:2(11Z,14Z)/18:0/18:2(9Z,12Z)) (SMP0713757)

Organism: Rattus norvegicus
Category: Metabolite Pathway / Metabolic
Propagated by homology from SMP

Summary:
Cardiolipin (CL) is an important component of the inner mitochondrial membrane where it constitutes about 20% of the total lipid composition. It is essential for the optimal function of numerous enzymes that are involved in mitochondrial energy metabolism (Wikipedia). Cardiolipin biosynthesis occurs mainly in the mitochondria, but there also exists an alternative synthesis route for CDP-diacylglycerol that takes place in the endoplasmic reticulum. This second route may supplement this pathway. All membrane-localized enzymes are coloured dark green in the image. First, dihydroxyacetone phosphate (or glycerone phosphate) from glycolysis is used by the cytosolic enzyme glycerol-3-phosphate dehydrogenase [NAD(+)] to synthesize sn-glycerol 3-phosphate. Second, the mitochondrial outer membrane enzyme glycerol-3-phosphate acyltransferase esterifies an acyl-group to the sn-1 position of sn-glycerol 3-phosphate to form 1-acyl-sn-glycerol 3-phosphate (lysophosphatidic acid or LPA). Third, the enzyme 1-acyl-sn-glycerol-3-phosphate acyltransferase converts LPA into phosphatidic acid (PA or 1,2-diacyl-sn-glycerol 3-phosphate) by esterifying an acyl-group to the sn-2 position of the glycerol backbone. PA is then transferred to the inner mitochondrial membrane to continue cardiolipin synthesis. Fourth, magnesium-dependent phosphatidate cytidylyltransferase catalyzes the conversion of PA into CDP-diacylglycerol. Fifth, CDP-diacylglycerol--glycerol-3-phosphate 3-phosphatidyltransferase synthesizes phosphatidylglycerophosphate (PGP). Sixth, phosphatidylglycerophosphatase and protein-tyrosine phosphatase dephosphorylates PGP to form phosphatidylglycerol (PG). Last, cardiolipin synthase catalyzes the synthesis of cardiolipin by transferring a phosphatidyl group from a second CDP-diacylglycerol to PG. It requires a divalent metal cation cofactor.

References:
PMID 15057822, PMID 22673903, PMID 15489334, PMID 15632090